Path2Models BMID000000142145: Biosynthesis of unsaturated fatty acids
Organism: Chlamydia trachomatis L2/434/Bu(i)
2 reactions.
The model assigns no subsystems; reactions are grouped by the KEGG pathway of their KEGG reaction, so a group may be only a fragment of its pathway. Arrows are two-way because the pipeline did not curate directions.

1. Stearoyl-CoA hydrolase (MNXR1990_i), EC 3.1.2.2, 3.1.2.20
   H2O + stearoyl-CoA(4-) ⇌ H(+) + CoA + stearate  (intracellular)

2. Palmitoyl-CoA hydrolase (MNXR1988_i), EC 3.1.2.2, 3.1.2.22
   H2O + palmitoyl-CoA ⇌ H(+) + palmitate + CoA  (intracellular)